AGORA2 Escherichia coli NA114: Lysine metabolism
Organism: Escherichia coli NA114
21 reactions and 26 genes.

- N2-Acetyl-L-aminoadipyl-delta-phosphate + NADPH -> N2-Acetyl-L-aminoadipate semialdehyde + NADP+ + phosphate in the cytosol. Lysine biosynthesis AAA pathway 2/AcetylCoA to Lysine, encoded by ECNA114_RS14750 or WP_001289165.1 or WP_000799949.1. MetaNetX MNXR22677.
- H2O + Lysopine + NADP+ <-> H+ + L-lysine + NADPH + Pyruvate in the cytosol. N2-(D-1-carboxylethyl)-L-lysine:NADP+ oxidoreductase (L-lysine-forming), encoded by ECNA114_RS02670 or WP_001295822.1.
- L-lysine <-> (3S)-3,6-Diaminohexanoate in the cytosol. Lysine 2,3-aminomutase (EC 5.4.3.2), encoded by ECNA114_RS16945. MetaNetX MNXR3345.
- H+ + L-lysine -> 1,5-Diaminopentane + CO2 in the cytosol. lysine decarboxylase (EC 4.1.1.18), encoded by (WP_001295380.1 or WP_000978629.1) or ECNA114_RS24945 or ECNA114_RS08095. MetaNetX MNXR3346.
- 1,5-Diaminopentane + 2-Oxoglutarate -> L-glutamate + H2O + H+ + Piperideine in the cytosol. Cadaverine aminotranferase, no gene assigned.
- 5-Aminopentanoate + 2-Oxoglutarate <-> L-glutamate + 5-Oxopentanoate in the cytosol. 5-aminopentanoate:2-oxoglutarate aminotransferase (EC 2.6.1.48), no gene assigned. MetaNetX MNXR30727.
- 2-Oxoglutarate + N-Succinyl-LL-2,6-diaminoheptanedioate <-> L-glutamate + N-Succinyl-2-L-amino-6-oxoheptanedioate in the cytosol. succinyldiaminopimelate transaminase (EC 2.6.1.17), encoded by 1033813.3.3493_8.peg. MetaNetX MNXR32377.
- H2O + NAD+ + 5-Oxopentanoate <-> Glutarate + 2 H+ + NADH in the cytosol. glutarate-semialdehyde:NAD+ oxidoreductase (EC 1.2.1.20), no gene assigned. MetaNetX MNXR4009.
- ATP + CoA + Glutarate -> ADP + glutaryl-CoA(5-) + phosphate in the cytosol. glutaryl-CoA synthetase (EC 6.2.1.6), no gene assigned.
- 2 H2O + NAD+ + Piperideine -> 5-Aminopentanoate + H+ + NADH in the cytosol. Piperideine dehydrogenase (EC 1.5.1), no gene assigned.
- L-lysine <-> D-lysine in the cytosol. Lysine racemase, encoded by ECNA114_RS22530 or ECNA114_RS14150.
- D-lysine <-> 2,5-Diaminohexanoate in the cytosol. D-2,6-Diaminohexanoic acid 5,6-aminomutase, encoded by WP_000045296.1.
- L-Aspartate 4-semialdehyde + Pyruvate <-> 4-hydroxy-tetrahydrodipicolinate + H2O + H+ in the cytosol. 4-hydroxy-tetrahydrodipicolinate synthase, encoded by 1033813.3.2581.peg or 1033813.3.55.peg or 1033813.3.615.peg.
- 4-hydroxy-tetrahydrodipicolinate + H+ + NADH <-> H2O + NAD+ + 2,3,4,5-Tetrahydrodipicolinate in the cytosol. 4-hydroxy-tetrahydrodipicolinate reductase, encoded by 1033813.3.16.peg.
- H2O + Succinyl-CoA + 2,3,4,5-Tetrahydrodipicolinate -> CoA + N-Succinyl-2-L-amino-6-oxoheptanedioate in the cytosol. tetrahydrodipicolinate succinylase (EC 2.3.1.117), encoded by 1033813.3.157.peg. MetaNetX MNXR5036.
- H2O + N6-Acetyl-LL-2,6-diaminoheptanedioate <-> LL-2,6-Diaminoheptanedioate + Acetate in the cytosol. N-acetyl-L,L-diaminopimelate deacetylase (EC 3.5.1.47), encoded by 1033813.3.3983_17.peg. MetaNetX MNXR6536.
- LL-2,6-Diaminoheptanedioate <-> meso-2,6-Diaminoheptanedioate in the cytosol. diaminopimelate epimerase (EC 5.1.1.7), encoded by ECNA114_RS22245 or WP_001160648.1. MetaNetX MNXR1432.
- meso-2,6-Diaminoheptanedioate + H+ -> CO2 + L-lysine in the cytosol. diaminopimelate decarboxylase (EC 4.1.1.20), encoded by 1033813.3.2264_21.peg or 1033813.3.4153_22.peg. MetaNetX MNXR1430.
- S-Adenosyl-L-methionine + Peptidyl-L-lysine -> Protein N6-Methyl-L-Lysine + S-Adenosyl-L-homocysteine in the cytosol. HMR 6975 (EC 2.1.1.43), encoded by ECNA114_RS13610. Rhea 51739; KEGG R03875.
- Protein N6-Methyl-L-Lysine + S-Adenosyl-L-methionine -> Protein N6,N6-dimethyl-L-lysine + S-Adenosyl-L-homocysteine in the cytosol. S-Adenosyl-L-Methionine:Cytochrome-C-L-Lysine N6-Methyltransferase (EC 2.1.1.43), encoded by ECNA114_RS13610. Rhea 54199; KEGG R04866.
- H2O + N-Succinyl-LL-2,6-diaminoheptanedioate -> LL-2,6-Diaminoheptanedioate + Succinate in the cytosol. succinyl-diaminopimelate desuccinylase (EC 3.5.1.18), encoded by 1033813.3.2574.peg. MetaNetX MNXR4792.

Genes: 1033813.3.16.peg, 1033813.3.2581.peg, 1033813.3.55.peg, 1033813.3.615.peg, ECNA114_RS14750, WP_001289165.1, WP_000799949.1, ECNA114_RS02670, WP_001295822.1, WP_000045296.1, 1033813.3.3983_17.peg, 1033813.3.2264_21.peg, 1033813.3.4153_22.peg, ECNA114_RS22245, WP_001160648.1, ECNA114_RS13610, ECNA114_RS16945, WP_001295380.1, WP_000978629.1, ECNA114_RS24945, ECNA114_RS08095, ECNA114_RS22530, ECNA114_RS14150, 1033813.3.2574.peg, 1033813.3.3493_8.peg, 1033813.3.157.peg